Drug metabolism - other enzymes - Mycobacterium tuberculosis CCDC5079
KEGG pathway mtur00983
Organism: Mycobacterium tuberculosis CCDC5079 (Prokaryotes > Bacteria > Actinomycetota > Mycobacterium)
Projected from a reference pathway through KEGG orthologs, so not all of it need apply to this organism.
Class: Metabolism > Xenobiotics biodegradation and metabolism

## Reactions
  5'-Deoxy-5-fluorocytidine => Doxifluridine (JP19/INN). 5'-Deoxy-5-fluorocytidine + H2O <=> 5'-Deoxy-5-fluorouridine + Ammonia (R08221, EC 3.5.4.5). Catalysed by cytidine deaminase: cdd (CFBS_3508).
  Doxifluridine (JP19/INN) => Fluorouracil (JP19/USP/INN). 5'-Deoxy-5-fluorouridine + Orthophosphate <=> 5-FU + 5-Deoxyribose-1-phosphate (R08222, EC 2.4.2.4). Catalysed by thymidine phosphorylase: deoA (CFBS_3507).
  5-Fluorodeoxyuridine diphosphate => 5-Fluorodeoxyuridine triphosphate. ATP + 5-Fluorodeoxyuridine diphosphate <=> ADP + 5-Fluorodeoxyuridine triphosphate (R11895, EC 2.7.4.6). Catalysed by nucleoside-diphosphate kinase: ndk (CFBS_2592).
  5-Fluorodeoxyuridine triphosphate => 5-Fluorodeoxyuridine monophosphate. 5-Fluorodeoxyuridine triphosphate + H2O <=> 5-Fluorodeoxyuridine monophosphate + Diphosphate (R11896, EC 3.6.1.23). Catalysed by dUTP diphosphatase: dut (CFBS_2849).
  5-Fluorouridine diphosphate => 5-Fluorouridine triphosphate. ATP + 5-Fluorouridine diphosphate <=> ADP + 5-Fluorouridine triphosphate (R11894, EC 2.7.4.6). Catalysed by nucleoside-diphosphate kinase: ndk.
  Fluorouracil (JP19/USP/INN) <=> Floxuridine (USP/INN). 5-FU + 2-Deoxy-D-ribose 1-phosphate <=> 5-Fluorodeoxyuridine + Orthophosphate (R08230, EC 2.4.2.4). Catalysed by thymidine phosphorylase: deoA.
  6-Methylmercaptopurine => 6-Methylthiopurine 5'-monophosphate ribonucleotide. 6-Methylmercaptopurine + 5-Phospho-alpha-D-ribose 1-diphosphate <=> 6-Methylthiopurine 5'-monophosphate ribonucleotide + Diphosphate (R08238, EC 2.4.2.8). Catalysed by hypoxanthine phosphoribosyltransferase: hpt (CFBS_3840).
  Mercaptopurine (INN) => 6-Thioinosine-5'-monophosphate. 6-Mercaptopurine + 5-Phospho-alpha-D-ribose 1-diphosphate <=> 6-Thioinosine-5'-monophosphate + Diphosphate (R08237, EC 2.4.2.8). Catalysed by hypoxanthine phosphoribosyltransferase: hpt.
  6-Thioinosine-5'-monophosphate => 6-Thioxanthine 5'-monophosphate. 6-Thioinosine-5'-monophosphate + NAD+ + H2O <=> 6-Thioxanthine 5'-monophosphate + NADH + H+ (R08240, EC 1.1.1.205). Catalysed by IMP dehydrogenase: guaB3 (CFBS_3614), guaB2 (CFBS_3615).
  6-Thioxanthine 5'-monophosphate => 6-Thioguanosine monophosphate. 6-Thioxanthine 5'-monophosphate + ATP + L-Glutamine + H2O <=> 6-Thioguanosine monophosphate + AMP + Diphosphate + L-Glutamate (R08244, EC 6.3.5.2). Catalysed by GMP synthase (glutamine-hydrolysing): guaA (CFBS_3600).
  6-Mercaptopurine ribonucleoside triphosphate => 6-Thioinosine-5'-monophosphate. 6-Mercaptopurine ribonucleoside triphosphate + H2O <=> 6-Thioinosine-5'-monophosphate + Diphosphate (R08243, EC 3.6.1.66). Catalysed by XTP/dITP diphosphohydrolase: CFBS_1426.
  Tioguanine (INN) => 6-Thioguanosine monophosphate. Thioguanine + 5-Phospho-alpha-D-ribose 1-diphosphate <=> 6-Thioguanosine monophosphate + Diphosphate (R08245, EC 2.4.2.8). Catalysed by hypoxanthine phosphoribosyltransferase: hpt.
  Isoniazid (JP19/USP/INN) => N-Acetylisoniazid. Acetyl-CoA + Isoniazid <=> CoA + N-Acetylisoniazid (R08248, EC 2.3.1.5). Catalysed by arylamine N-acetyltransferase: nat (CFBS_3782).
  Acetylhydrazine => N,N'-Diacetylhydrazine. Acetyl-CoA + Acetylhydrazine <=> CoA + N,N'-Diacetylhydrazine (R08250, EC 2.3.1.5). Catalysed by arylamine N-acetyltransferase: nat.
  Hydrazine => Acetylhydrazine. Acetyl-CoA + Hydrazine <=> CoA + Acetylhydrazine (R11902, EC 2.3.1.5). Catalysed by arylamine N-acetyltransferase: nat.
  Isoniazid (JP19/USP/INN) => Isonicotinoyl radical. Isoniazid + Hydrogen peroxide <=> Isonicotinoyl radical + Diimine + 2 H2O (R11906, EC 1.11.1.21). Catalysed by catalase-peroxidase: katG (CFBS_2003).
